# Glycine, serine and threonine metabolism - Mannheimia haemolytica 89010807N
KEGG pathway mhaq00260
Organism: Mannheimia haemolytica 89010807N (Prokaryotes > Bacteria > other Gammaproteobacteria > Mannheimia)
Derived from the reference map by orthology, which does not show that the pathway is active here.
Class: Metabolism > Amino acid metabolism

Threonine biosynthesis, aspartate => homoserine => threonine (module M00018, complete in this genome):
(1) L-Aspartate => 4-Phospho-L-aspartate. ATP + L-Aspartate <=> ADP + 4-Phospho-L-aspartate (R00480, EC 2.7.2.4). Catalysed by aspartate kinase: WC39_06765; bifunctional aspartokinase / homoserine dehydrogenase 1: thrA (WC39_03885).
(2) 4-Phospho-L-aspartate => L-Aspartate 4-semialdehyde. L-Aspartate 4-semialdehyde + Orthophosphate + NADP+ <=> 4-Phospho-L-aspartate + NADPH + H+ (R02291, EC 1.2.1.11). Catalysed by aspartate-semialdehyde dehydrogenase: WC39_08560.
(3) L-Aspartate 4-semialdehyde <=> L-Homoserine. L-Homoserine + NAD+ <=> L-Aspartate 4-semialdehyde + NADH + H+ (R01773, EC 1.1.1.3). Catalysed by bifunctional aspartokinase / homoserine dehydrogenase 1: thrA. Alternatively: L-Homoserine + NADP+ <=> L-Aspartate 4-semialdehyde + NADPH + H+ (R01775, EC 1.1.1.3). Catalysed by bifunctional aspartokinase / homoserine dehydrogenase 1: thrA.
(4) L-Homoserine => O-Phospho-L-homoserine. ATP + L-Homoserine <=> ADP + O-Phospho-L-homoserine (R01771, EC 2.7.1.39). Catalysed by homoserine kinase: WC39_03880.
(5) O-Phospho-L-homoserine => L-Threonine. O-Phospho-L-homoserine + H2O <=> L-Threonine + Orthophosphate (R01466, EC 4.2.3.1). Catalysed by threonine synthase: WC39_12000.

Serine biosynthesis, glycerate-3P => serine (module M00020, complete in this genome):
(1) 3-Phospho-D-glycerate <=> 3-Phosphonooxypyruvate. 3-Phospho-D-glycerate + NAD+ <=> 3-Phosphonooxypyruvate + NADH + H+ (R01513, EC 1.1.1.95). Catalysed by D-3-phosphoglycerate dehydrogenase / 2-oxoglutarate reductase: WC39_11635.
(2) 3-Phosphonooxypyruvate <=> O-Phospho-L-serine. O-Phospho-L-serine + 2-Oxoglutarate <=> 3-Phosphonooxypyruvate + L-Glutamate (R04173, EC 2.6.1.52). Catalysed by phosphoserine aminotransferase: WC39_07760.
(3) O-Phospho-L-serine => L-Serine. O-Phospho-L-serine + H2O <=> L-Serine + Orthophosphate (R00582, EC 3.1.3.3). Catalysed by phosphoserine phosphatase: WC39_03000.

Further reactions:
L-Aspartate 4-semialdehyde => L-2,4-Diaminobutanoate. L-Glutamate + L-Aspartate 4-semialdehyde <=> 2-Oxoglutarate + L-2,4-Diaminobutanoate (R06977, EC 2.6.1.76). Catalysed by diaminobutyrate-2-oxoglutarate transaminase: WC39_12200.
Glycine <=> L-Serine. 5,10-Methylenetetrahydrofolate + Glycine + H2O <=> Tetrahydrofolate + L-Serine (R00945, EC 2.1.2.1). Catalysed by glycine hydroxymethyltransferase: glyA (WC39_03215).
L-Serine => Pyruvate. L-Serine <=> Pyruvate + Ammonia (R00220, EC 4.3.1.17, 4.3.1.19). Catalysed by L-serine dehydratase: WC39_09795; threonine dehydratase: WC39_11650.
Dihydrolipoylprotein => Lipoylprotein. Dihydrolipoylprotein + NAD+ <=> Lipoylprotein + NADH + H+ (R03815, EC 1.8.1.4). Catalysed by dihydrolipoyl dehydrogenase: WC39_07835.
L-2,4-Diaminobutanoate => 1,3-Diaminopropane. L-2,4-Diaminobutanoate <=> 1,3-Diaminopropane + CO2 (R07650, EC 4.1.1.86). Catalysed by L-2,4-diaminobutyrate decarboxylase: WC39_12195.
L-Allothreonine => L-2-Amino-3-oxobutanoic acid. L-Allothreonine + NADP+ <=> L-2-Amino-3-oxobutanoic acid + NADPH + H+ (R10851, EC 1.1.1.381). Catalysed by 3-hydroxy acid dehydrogenase / malonic semialdehyde reductase: WC39_05700.
L-Threonine => 2-Oxobutanoate. L-Threonine <=> 2-Oxobutanoate + Ammonia (R00996, EC 4.3.1.19). Catalysed by threonine dehydratase: WC39_11650.
L-Serine <=> D-Serine (R00589, EC 5.1.1.10). Catalysed by amino-acid racemase: WC39_02395.
L-Serine => Phosphatidylserine. CDP-diacylglycerol + L-Serine <=> CMP + Phosphatidylserine (R01800, EC 2.7.8.8). Catalysed by CDP-diacylglycerol---serine O-phosphatidyltransferase: pssA (WC39_11595).
L-Serine => L-Tryptophan. L-Serine + Indoleglycerol phosphate <=> L-Tryptophan + D-Glyceraldehyde 3-phosphate + H2O (R02722, EC 4.2.1.20). Catalysed by tryptophan synthase alpha chain: WC39_05690; tryptophan synthase beta chain: WC39_05695.
D-Glycerate <=> Hydroxypyruvate. D-Glycerate + NAD+ <=> Hydroxypyruvate + NADH + H+ (R01388, EC 1.1.1.29). Catalysed by glycerate dehydrogenase: WC39_03130.
D-Glycerate => 2-Phospho-D-glycerate. D-Glycerate + ATP <=> 2-Phospho-D-glycerate + ADP (R08572, EC 2.7.1.165). Catalysed by glycerate 2-kinase: WC39_00915.
2-Phospho-D-glycerate <=> 3-Phospho-D-glycerate (R01518, EC 5.4.2.11). Catalysed by 2,3-bisphosphoglycerate-dependent phosphoglycerate mutase: gpmA (WC39_05100).

Modules complete in this genome:
Serine biosynthesis, glycerate-3P => serine (M00020)
Threonine biosynthesis, aspartate => homoserine => threonine (M00018)
